Anaplerotic Reactions in an organism or community that the file does not name
Subsystem of SRR9222409.asm1 (Gibbons-Lab/2021_microbiome_course_data), a genome-scale metabolic model of an organism or community that the file does not name. It holds 5 reactions and 5 genes.
The model file names no subsystems; reactions are grouped by the subsystem or pathway that their identifiers have in BiGG, VMH, KEGG or MetaCyc, so a group may be only a fragment of its pathway.

- L-Malate + Nicotinamide adenine dinucleotide → CO2 + Nicotinamide adenine dinucleotide - reduced + Pyruvate in the cytosol. Malic enzyme (NAD) (EC 1.1.1.38, 1.1.1.39), encoded by k141_53_30.
- L-Malate + Nicotinamide adenine dinucleotide phosphate → CO2 + Nicotinamide adenine dinucleotide phosphate - reduced + Pyruvate in the cytosol. Malic enzyme (NADP) (EC 1.1.1.40), encoded by k141_53_30.
- H2O + Diphosphate → H+ + 2 Phosphate in the cytosol. Inorganic diphosphatase (EC 3.6.1.1), encoded by k141_0_115 or k141_83_53 or k141_83_73.
- H2O + Inorganic triphosphate → H+ + Phosphate + Diphosphate in the cytosol. Inorganic triphosphatase (EC 3.6.1.25), encoded by k141_0_115.
- ATP + Oxaloacetate → ADP + CO2 + Phosphoenolpyruvate in the cytosol. Phosphoenolpyruvate carboxykinase (EC 4.1.1.49), encoded by k141_112_75.